119602.564 (emmamglass/Bacterial_Pathogens_GENRE_Database): Folate biosynthesis
Organism: Streptococcus dysgalactiae subsp. equisimilis
16 reactions and 12 genes.
The model file names no subsystems; reactions are grouped by the subsystem or pathway that their identifiers have in BiGG, VMH, KEGG or MetaCyc, so a group may be only a fragment of its pathway.
Identifiers like lcj:NCTC11976_01123 are KEGG genes, often of other species, which seem to stand in for this genome's matching genes.

- Base Q + 2 NADP <=> 7-Cyano-7-deazaguanine + 2 NADPH + 3 H+ in the cytosol. 7-Aminomethyl-7-Carbaguanine:Nadp+ Oxidoreductase (EC 1.7.1.13), encoded by lcj:NCTC11976_01123 or lfa:LFA_3198.
- H2O + GTP => Formamidopyrimidine nucleoside triphosphate + H+ in the cytosol. Gtp 8,9-Hydrolase (EC 3.5.4.16), encoded by fnf:BSQ88_09570 or sdq:SDSE167_0957.
- H2O + Formamidopyrimidine nucleoside triphosphate <=> 2,5-Diaminopyrimidine nucleoside triphosphate + Formate + H+ in the cytosol. Formamidopyrimidine Nucleoside Triphosphate Amidohydrolase (EC 3.5.4.16), encoded by fnf:BSQ88_09570 or sdq:SDSE167_0957.
- 2,5-Diaminopyrimidine nucleoside triphosphate <=> 2,5-Diamino-6-(5'-triphosphoryl-3',4'-trihydroxy-2'-oxopentyl)- amino-4-oxopyrimidine in the cytosol. 2,5-Diaminopyrimidine Nucleoside Triphosphate Mutase (EC 3.5.4.16), encoded by fnf:BSQ88_09570 or sdq:SDSE167_0957.
- 2,5-Diamino-6-(5'-triphosphoryl-3',4'-trihydroxy-2'-oxopentyl)- amino-4-oxopyrimidine => 7,8-Dihydroneopterin 3'-triphosphate + H2O in the cytosol. 2-Amino-4-Hydroxy-6-(Erythro-1,2,3-Trihydroxypropyl) Dihydropteridine Triphosphate Hydrolase (EC 3.5.4.16), encoded by fnf:BSQ88_09570 or sdq:SDSE167_0957.
- H2O + 7,8-Dihydroneopterin 3'-triphosphate => Dihydroneopterin phosphate + PPi + H+ in the cytosol. Dihydroneopterin triphosphate pyrophosphatase (EC 3.6.1.-, 3.6.1.67), encoded by fre:Franean1_4065.
- L-Glutamine + Chorismate <=> ADC + L-Glutamate in the cytosol. Aminodeoxychorismate Synthase (EC 2.6.1.85), encoded by sds:SDEG_0217.
- ATP + L-Glutamate + Tetrahydrofolate <=> THF-L-glutamate + ADP + Phosphate + H+ in the cytosol. Folylpolyglutamate synthase (EC 6.3.2.17), encoded by sdg:SDE12394_04865 or sdg:SDE12394_04200.
- ATP + L-Glutamate <=> ADP + Phosphate + THF-L-glutamate in the cytosol. Tetrahydrofolyl-[Glu](n):L-glutamate gamma-ligase (ADP-forming) (EC 6.3.2.17), encoded by sdg:SDE12394_04865 or sdg:SDE12394_04200.
- Dihydropteroate + ATP + L-Glutamate => ADP + Phosphate + H+ + Dihydrofolate in the cytosol. 7,8-dihydrofolate synthetase (EC 6.3.2.12, 6.3.2.17), encoded by sdg:SDE12394_04865 or sdg:SDE12394_04200.
- ADC => Pyruvate + H+ + ABEE in the cytosol. Aminodeoxychorismate Lyase (EC 4.1.3.38), encoded by sds:SDEG_0217.
- ABEE + 2-Amino-4-hydroxy-6-hydroxymethyl-7-8-dihydropteridinediphosphate => PPi + Dihydropteroate in the cytosol. (2-amino-4-hydroxy-7,8-dihydropteridin-6-yl)methyl-diphosphate:4-aminobenzoate 2-amino-4-hydroxydihydropteridine-6-methenyltransferase (EC 2.5.1.15), encoded by sdc:SDSE_0898.
- ABEE + 6-hydroxymethyl dihydropterin <=> H2O + Dihydropteroate in the cytosol. 2-Amino-4-hydroxy-6-hydroxymethyl-7,8-dihydropteridine:4- (EC 2.5.1.15), encoded by sdc:SDSE_0898.
- H2O + GTP => 8-amino-2,12,12-trihydroxy-4,4a,5a,6,9,10,11,11a,12,12a-decahydro-[1,3,2]dioxaphosphinino[4',5':5,6]pyrano[3,2-g]pteridine 2-oxide + PPi + H+ in the cytosol. Molybdenum Cofactor Biosynthesis Protein 1 (EC 4.1.99.18), encoded by mtuh:I917_06110.
- Dihydroneopterin <=> Glycolaldehyde + 6-hydroxymethyl dihydropterin in the cytosol. Dihydroneopterin Aldolase (EC 4.1.2.25), encoded by sds:SDEG_0863.
- 6-hydroxymethyl dihydropterin + ATP <=> 2-Amino-4-hydroxy-6-hydroxymethyl-7-8-dihydropteridinediphosphate + AMP + 2 H+ in the cytosol. 2-amino-4-hydroxy-6-hydroxymethyldihydropteridine diphosphokinase (EC 2.7.6.3), encoded by sds:SDEG_0864.